blankName (saracardoso/Metabolic_Models): O-glycan metabolism
Organism: Homo sapiens
19 reactions and 33 genes.

1. MAR07197
   [protein] + serine => [protein]-L-serine + H2O  (cytosol) Closed in the default model.

2. MAR07436, EC 2.4.1.41
   [protein]-L-serine + UDP-N-acetyl-D-galactosamine => H+ + Tn-antigen + UDP  (Golgi apparatus)
   Genes: GALNT16 or GALNTL5 or GALNT7 or GALNT18 or GALNT3 or GALNT12 or GALNT8 or GALNT15 or GALNT5 or GALNT6 or GALNT1 or GALNT2 or GALNT13 or GALNT14 or GALNT10 or GALNTL6 or GALNT11 or GALNT9 or GALNT17 or GALNT4 or POC1B-GALNT4

3. MAR07174, EC 2.4.1.147
   Tn-antigen + UDP-N-acetylglucosamine => core 3 + H+ + UDP  (Golgi apparatus)
   Genes: B3GNT6 Closed in the default model.

4. MAR07175, EC 2.4.1.148
   core 3 + UDP-N-acetylglucosamine => core 4 + H+ + UDP  (Golgi apparatus)
   Genes: GCNT3 or B3GNT6 Closed in the default model.

5. MAR07180, EC 2.4.1.102
   Tn-antigen + UDP-N-acetylglucosamine => G00031 + H+ + UDP  (Golgi apparatus)
   Genes: GCNT3 or GCNT4 or GCNT1

6. MAR07181, EC 2.4.1.-
   G00031 + UDP-galactose => G00032 + H+ + UDP  (Golgi apparatus)
   Genes: B4GALT5

7. MAR07183, EC 2.4.99.3
   CMP-N-acetylneuraminate + Tn-antigen => CMP + H+ + sialyl-Tn antigen  (Golgi apparatus)
   Genes: ST6GALNAC1

8. MAR07438, EC 2.4.1.122
   Tn-antigen + UDP-galactose => H+ + T-antigen + UDP  (Golgi apparatus)
   Genes: C1GALT1 or C1GALT1C1

9. MAR07171, EC 2.4.99.4
   CMP-N-acetylneuraminate + T-antigen => CMP + H+ + sialyl-T antigen  (Golgi apparatus)
   Genes: ST3GAL1 or ST3GAL4 or ST3GAL2 Closed in the default model.

10. MAR07172, EC 2.4.99.3
   CMP-N-acetylneuraminate + sialyl-T antigen => CMP + disialyl-T antigen + H+  (Golgi apparatus)
   Genes: ST6GALNAC1 Closed in the default model.

11. MAR07440, EC 2.4.1.102
   T-antigen + UDP-N-acetylglucosamine => core 2 + H+ + UDP  (Golgi apparatus)
   Genes: GCNT3 or GCNT4 or GCNT1 Closed in the default model.

12. MAR08255, EC 2.4.1.-
   core 2 + UDP-N-acetylglucosamine => glcnac-alpha-1,4-core 2 + H+ + UDP  (Golgi apparatus)
   Genes: A4GNT Closed in the default model.

13. MAR08254, EC 2.4.1.-
   T-antigen + UDP-N-acetylglucosamine => glcnac-alpha-1,4-core 1 + H+ + UDP  (Golgi apparatus)
   Genes: A4GNT

14. MAR08256
   Tn-antigen + UDP-N-acetyl-D-galactosamine => core 5 + H+ + UDP  (Golgi apparatus) Closed in the default model.

15. MAR08257
   Tn-antigen + UDP-N-acetylglucosamine => core 6 + H+ + UDP  (Golgi apparatus)
   Genes: GCNT1 Closed in the default model.

16. MAR08258
   core 6 + UDP-galactose => F1alpha + H+ + UDP  (Golgi apparatus) Closed in the default model.

17. MAR08260
   Tn-antigen + UDP-N-acetyl-D-galactosamine => core 7 + H+ + UDP  (Golgi apparatus) Closed in the default model.

18. MAR08261
   Tn-antigen + UDP-galactose => core 8 + H+ + UDP  (Golgi apparatus) Closed in the default model.

19. Galnac Transferase, Golgi Apparatus, EC 2.4.1.41
   UDP-N-acetyl-D-galactosamine + Protein-Linked Serine Or Threonine Residue (O-Glycosylation Site) => H+ + Tn-antigen + UDP  (Golgi apparatus)
   Genes: GALNT7 or GALNT3 or GALNT12 or GALNT8 or GALNT15 or GALNT5 or GALNT6 or GALNT1 or GALNT2 or GALNT13 or GALNT14 or GALNT10 or GALNT11 or GALNT9 or GALNT4
   Evidence: PMID 10767557, 12417297, 12507512, 12634319, 15147861, 9765313 Closed in the default model.